Lactobacillus crispatus strain VMC5 (Tjmoutinho/Lactobacillus): Lysine biosynthesis
Organism: Lactobacillus crispatus
7 reactions and 4 genes.
The model file names no subsystems; reactions are grouped by the subsystem or pathway that their identifiers have in BiGG, VMH, KEGG or MetaCyc, so a group may be only a fragment of its pathway.

1. N6-Acetyl-LL-2,6-diaminoheptanedioate amidohydrolase (rxn01972_c), EC 3.5.1.47
   H2O + N-acetyl-LL-2,6-diaminopimelate ⇌ Acetate + LL-2,6-Diaminopimelate  (cytosol)
   Genes: 47770_._31_._peg_._2025

2. LL-2,6-Diaminoheptanedioate 2-epimerase (rxn01974_c), EC 5.1.1.7
   LL-2,6-Diaminopimelate ⇌ meso-2,6-Diaminopimelate  (cytosol)
   Genes: 47770_._31_._peg_._2029

3. meso-2,6-diaminoheptanedioate carboxy-lyase (L-lysine-forming) (rxn00313_c), EC 4.1.1.20
   H+ + meso-2,6-Diaminopimelate → CO2 + L-Lysine  (cytosol)
   Genes: 47770_._31_._peg_._2027

4. UDP-N-acetylmuramoyl-L-alanyl-D-glutamate:(L)-meso-2,6-diaminoheptanedioate gamma-ligase (ADP-forming) (rxn02011_c), EC 6.3.2.13
   ATP + meso-2,6-Diaminopimelate + UDP-N-acetylmuramoyl-L-alanyl-D-glutamate → ADP + Phosphate + H+ + UDP-N-acetylmuramoyl-L-alanyl-D-gamma-glutamyl-meso-2-6-diaminopimelate  (cytosol)

5. UDP-N-acetylmuramoyl-L-alanyl-D-glutamyl-meso-2,6-diaminoheptanedioate:D-alanyl-D-alanine ligase(ADP-forming) (rxn03164_c), EC 6.3.2.10, 6.3.2.15
   ATP + Ala-Ala + UDP-N-acetylmuramoyl-L-alanyl-D-gamma-glutamyl-meso-2-6-diaminopimelate → ADP + Phosphate + H+ + UDP-N-acetylmuramoyl-L-alanyl-D-glutamyl-6-carboxy-L-lysyl-D-alanyl- D-alanine  (cytosol)

6. rxn03012 (rxn03012_c), EC 3.5.99.-
   L-2-Amino-6-oxopimelate → H2O + H+ + tetrahydrodipicolinate  (cytosol)

7. Acetyl-CoA:L-2,3,4,5-tetrahydrodipicolinate N2-acetyltransferase (rxn03030_c), EC 2.3.1.89
   H2O + Acetyl-CoA + tetrahydrodipicolinate ⇌ CoA + L-2-Acetamido-6-oxopimelate  (cytosol)
   Genes: 47770_._31_._peg_._2026